One subsystem of 1196190.3 (emmamglass/PATHGENN), a genome-scale metabolic model of Listeria monocytogenes serotype 1/2a str. 10-1047: 12 reactions and 10 genes.
The model file names no subsystems; reactions are grouped by the subsystem or pathway that their identifiers have in BiGG, VMH, KEGG or MetaCyc, so a group may be only a fragment of its pathway.
Identifiers like halq:Hrr1229_015230 are KEGG genes, often of other species, which seem to stand in for this genome's matching genes.

- Pyridoxol + NADP <=> Pyridoxal + NADPH + H+ in the cytosol. PYRIDOXINE-4-DEHYDROGENASE-RXN (EC 1.1.1.65), encoded by halq:Hrr1229_015230 or bur:Bcep18194_B2855 or sli:Slin_6541 or gma:AciX8_4547.
- ATP + Pyridoxal <=> ADP + Pyridoxal phosphate + H+ in the cytosol. Rxnbwi-11.D (EC 2.7.1.35), encoded by rsk:RSKD131_0231 or lmo:lmo0662.
- O2 + Pyridoxol => H2O2 + Pyridoxal in the cytosol. Pyridoxine:oxygen oxidoreductase (deaminating) (EC 1.1.3.12, 1.4.3.5), encoded by metz:METMT2_0748.
- PM + H2O + O2 => NH3 + H2O2 + Pyridoxal in the cytosol. Pyridoxamine:oxygen oxidoreductase (deaminating) (EC 1.4.3.5), encoded by metz:METMT2_0748.
- ATP + Pyridoxol <=> ADP + H+ + Pyridoxine phosphate in the cytosol. 2.7.1.35 (Plastidal) (EC 2.7.1.-), encoded by rsk:RSKD131_0231 or lmo:lmo0662.
- Pyridoxine phosphate + O2 => Pyridoxal phosphate + H2O2 in the cytosol. 1.4.3.5 (Plastidal), encoded by metz:METMT2_0748.
- ATP + PM <=> ADP + H+ + Pyridoxamine phosphate in the cytosol. 2.7.1.35 (Plastidal), encoded by rsk:RSKD131_0231 or lmo:lmo0662.
- Pyridoxamine phosphate + H2O + O2 => NH3 + Pyridoxal phosphate + H2O2 in the cytosol. 1.4.3.5 (Plastidal), encoded by metz:METMT2_0748.
- 4-(Phosphonooxy)-threonine + 2-Oxoglutarate <=> 2-Oxo-3-hydroxy-4-phosphobutanoate + L-Glutamate in the cytosol. O-Phospho-4-hydroxy-L-threonine:2-oxoglutarate aminotransferase (EC 2.6.1.52), encoded by lmn:LM5578_0032.
- H2O + 4-(Phosphonooxy)-threonine => 4-Hydroxy-L-threonine + Phosphate in the cytosol. O-Phospho-4-hydroxy-L-threonine phospho-lyase (adding water) (EC 4.2.3.1), encoded by lmn:LM5578_2741.
- NAD + 4-(Phosphonooxy)-threonine <=> 2-Amino-3-oxo-4-phosphonooxybutyrate + NADH + H+ in the cytosol. NAD-dependent threonine 4-phosphate dehydrogenase (EC 1.1.1.262), encoded by rhj:HZY79_12550.
- H+ + 2-Amino-3-oxo-4-phosphonooxybutyrate => 3-Amino-2-oxopropyl phosphate + CO2 in the cytosol. rxn05116, encoded by rhj:HZY79_12550.

Subsystem: Vitamin B6 metabolism